filtered-Reactions.tbl (DriesClose/Validation-PaRMMoSaHN): L-tryptophan biosynthesis
Organism: an organism or community that the file does not name
7 reactions and 8 genes.

1. chorismate pyruvate-lyase (amino-accepting; anthranilate-forming), EC 4.1.3.27
   NH3 + Chorismate => H2O + H+ + Pyruvate + Anthranilate  (cytosol)
   Genes: (MAHDIM_07495 or MAHDIM_07975) and MAHDIM_07980

2. N-(5-Phospho-D-ribosyl)anthranilate:pyrophosphate phosphoribosyl-transferase, EC 2.4.2.18
   PRPP + Anthranilate => PPi + H+ + N-5-phosphoribosyl-anthranilate  (cytosol)
   Genes: MAHDIM_07970

3. N-(5-Phospho-beta-D-ribosyl)anthranilate ketol-isomerase, EC 5.3.1.24
   N-5-phosphoribosyl-anthranilate <=> 1-(2-carboxyphenylamino)-1-deoxyribulose 5-phosphate  (cytosol)
   Genes: MAHDIM_06840

4. 1-(2-Carboxyphenylamino)-1-deoxy-D-ribulose-5-phosphate carboxy-lyase(cyclizing), EC 4.1.1.48
   H+ + 1-(2-carboxyphenylamino)-1-deoxyribulose 5-phosphate => H2O + CO2 + Indoleglycerol phosphate  (cytosol)
   Genes: MAHDIM_07965

5. (1S,2R)-1-C-(indol-3-yl)glycerol 3-phosphate D-glyceraldehyde-3-phosphate-lyase, EC 4.2.1.20
   Indoleglycerol phosphate <=> indol + Glyceraldehyde3-phosphate  (cytosol)
   Genes: MAHDIM_07945 and MAHDIM_07950

6. L-serine hydro-lyase (adding indole; L-tryptophan-forming), EC 4.2.1.20
   L-Serine + indol => H2O + L-Tryptophan  (cytosol)
   Genes: MAHDIM_07945 and MAHDIM_07950

7. Chorismate pyruvate-lyase (amino-accepting), EC 4.1.3.27
   L-Glutamine + Chorismate => H+ + Pyruvate + L-Glutamate + Anthranilate  (cytosol)
   Genes: (MAHDIM_07495 or MAHDIM_07975) and MAHDIM_07980